Transport reactions in Homo sapiens (part 18 of 19)
Subsystem of blankName (kaist-sbml/BtaSBML2964), a genome-scale metabolic model of Homo sapiens. It holds 4054 reactions and 575 genes.

3704. MAR06263
   prostaglandin C1 [cytosol] ⇌ prostaglandin C1 [extracellular]
   Genes: SLC22A10 [LOC522784]
   Evidence: PMID 12883891, 12856180, 11023036, 1554704, 18021224, 4553030, 793184, 8725559, 8781017, 12739169

3705. MAR06264
   prostaglandin C2 [cytosol] ⇌ prostaglandin C2 [extracellular]
   Genes: SLC22A10 [LOC522784]
   Evidence: PMID 12883891, 12856180, 11023036, 1554704, 18021224, 4553030, 793184, 8725559, 8781017, 12739169

3706. MAR06265
   prostaglandin D1 [cytosol] ⇌ prostaglandin D1 [extracellular]
   Genes: SLC22A10 [LOC522784]
   Evidence: PMID 12883891, 12856180, 11023036, 1554704, 18021224, 4553030, 793184, 8725559, 8781017, 12739169

3707. MAR06267
   prostaglandin D3 [cytosol] ⇌ prostaglandin D3 [extracellular]
   Genes: SLC22A10 [LOC522784]
   Evidence: PMID 12883891, 12856180, 11023036, 1554704, 18021224, 4553030, 793184, 8725559, 8781017, 12739169

3708. MAR06354
   deoxyinosine [extracellular] + Na+ [extracellular] → deoxyinosine [cytosol] + Na+ [cytosol]
   Genes: SLC28A2 or SLC28A3
   Evidence: PMID 12856181, 10772724

3709. MAR06369
   deoxyinosine [cytosol] → deoxyinosine [extracellular]
   Genes: SLC29A1 or SLC29A2
   Evidence: PMID 12838422, 12006583, 14747464, 16595656, 17187757, 17279066, 7479738

3710. MAR06365
   deoxyinosine [extracellular] + 2 Na+ [extracellular] → deoxyinosine [cytosol] + 2 Na+ [cytosol]
   Genes: SLC28A3
   Evidence: PMID 12856181

3711. MAR06363
   deoxyadenosine [extracellular] + 2 Na+ [extracellular] → deoxyadenosine [cytosol] + 2 Na+ [cytosol]
   Genes: SLC28A3
   Evidence: PMID 12856181

3712. MAR06367
   deoxyadenosine [cytosol] ⇌ deoxyadenosine [extracellular]
   Genes: SLC29A1 or SLC29A2
   Evidence: PMID 12838422, 12006583, 14747464, 16595656, 17187757, 17279066, 7479738

3713. MAR06364
   deoxycytidine [extracellular] + 2 Na+ [extracellular] → deoxycytidine [cytosol] + 2 Na+ [cytosol]
   Genes: SLC28A3
   Evidence: PMID 12856181

3714. MAR06368
   deoxycytidine [cytosol] ⇌ deoxycytidine [extracellular]
   Genes: SLC29A1 or SLC29A2
   Evidence: PMID 12838422, 12006583, 14747464, 16595656, 17187757, 17279066, 7479738

3715. MAR08475
   deoxycytidine [cytosol] ⇌ deoxycytidine [mitochondria]
   Genes: SLC29A1 or SLC29A2
   Evidence: PMID 12838422, 12006583, 14747464, 16595656, 17187757, 17279066, 7479738

3716. MAR08476
   deoxycytidine [cytosol] ⇌ deoxycytidine [nucleus]
   Genes: SLC29A1 or SLC29A2
   Evidence: PMID 12838422, 12006583, 14747464, 16595656, 17187757, 17279066, 7479738

3717. MAR06392
   ATP [cytosol] + H2O [cytosol] + sulfotaurolithocholate [cytosol] → ADP [cytosol] + H+ [cytosol] + Pi [cytosol] + sulfotaurolithocholate [extracellular]
   Genes: ABCC1
   Evidence: PMID 17404808

3718. MAR09621
   Na+ [extracellular] + sulfotaurolithocholate [extracellular] → Na+ [cytosol] + sulfotaurolithocholate [cytosol]
   Genes: SLC10A6 [LOC540841]

3719. MAR06991
   nitrite [cytosol] ⇌ nitrite [extracellular]

3720. Nitrite Dioxide Transport, Assumed Diffusion (MAR12088)
   H+ [extracellular] + nitrite [extracellular] ⇌ H+ [cytosol] + nitrite [cytosol]

3721. MAR07633
   2 ATP [cytosol] + 2 H2O [cytosol] + 3 histamine [cytosol] → 2 ADP [cytosol] + 2 H+ [cytosol] + 3 histamine [extracellular] + 2 Pi [cytosol]
   Genes: SLC18A1 or SLC18A2

3722. MAR07639
   D-aspartate [extracellular] + H+ [extracellular] + K+ [cytosol] + 3 Na+ [extracellular] → D-aspartate [cytosol] + H+ [cytosol] + K+ [extracellular] + 3 Na+ [cytosol]
   Genes: SLC1A3 or SLC1A6 or SLC1A1 or SLC1A2 or SLC1A7

3723. MAR07640
   D-aspartate [cytosol] ⇌ D-aspartate [peroxisome]

3724. D-Aspartate Transport, Extracellular (MAR07809)
   D-aspartate [cytosol] ⇌ D-aspartate [extracellular]
   Note: D-aspartate may exit by diffusion or require specific transporters.

3725. MAR07666
   biotin [extracellular] + H+ [extracellular] → biotin [cytosol] + H+ [cytosol]
   Genes: SLC16A1

3726. MAR07665
   biotin [cytosol] ⇌ biotin [nucleus]

3727. Biotin Reversible Transport via Proton Symport, Mitochondria (MAR00093), EC 3.5.1.12
   biotin [cytosol] + H+ [cytosol] ⇌ H+ [mitochondria] + biotin [mitochondria]
   Genes: SLC16A1
   Evidence: PMID 12949353, 15121743, 16011464

3728. Release of Biotin Across the Basolatral Membrane (MAR06870)
   biotin [cytosol] → biotin [extracellular]
   Evidence: PMID 1953660, 21749321
   Note: https://doi.org/10.1258/000456306775141713 chapter 16, page 339-340

3729. MAR07667
   ATP [cytosol] + biotin [extracellular] + H2O [cytosol] + 2 Na+ [extracellular] → ADP [cytosol] + biotin [cytosol] + H+ [cytosol] + 2 Na+ [cytosol] + Pi [cytosol]
   Genes: SLC5A6

3730. MAR09609
   biotin [extracellular] + 2 Na+ [extracellular] → biotin [cytosol] + 2 Na+ [cytosol]
   Genes: SLC5A6

3731. Biotin Transport via Sodium Symport (MAR00094)
   ATP [cytosol] + biotin [extracellular] + H2O [cytosol] + Na+ [extracellular] → ADP [cytosol] + biotin [cytosol] + H+ [cytosol] + Na+ [cytosol] + Pi [cytosol]
   Genes: SLC5A6
   Evidence: PMID 10329687, 10334869, 12646417, 15561972, 9516450

3732. Biotin Uptake (Antiport) (MAR00095)
   biotin [extracellular] + H+ [cytosol] → biotin [cytosol] + H+ [extracellular]
   Genes: SLC19A3
   Evidence: PMID 14770311, 15623830

3733. MAR08015
   vitamin D3 [cytosol] → vitamin D3 [extracellular]

3734. MAR08364
   acetone [extracellular] + H+ [extracellular] → acetone [cytosol] + H+ [cytosol]
   Genes: SLC16A7 or SLC16A3 or SLC16A1

3735. MAR08365
   acetone [cytosol] + H+ [inner mitochondria] → acetone [mitochondria] + H+ [mitochondria]
   Genes: SLC16A1

3736. Free Diffusion (MAR02222)
   acetone [mitochondria] → acetone [extracellular]
   Evidence: PMID 4358819

3737. MAR08922
   2 ATP [cytosol] + 2 H2O [cytosol] + 3 L-metanephrine [cytosol] → 2 ADP [cytosol] + 2 H+ [cytosol] + 3 L-metanephrine [extracellular] + 2 Pi [cytosol]

3738. Transport of Metanephrine (MAR10480)
   L-metanephrine [extracellular] ⇌ L-metanephrine [cytosol]
   Evidence: PMID 24870542

3739. Metanephrine Secretion via Secretory Vesicle (ATP Driven) (MAR01518), EC 1.1.1.37
   ATP [cytosol] + H2O [cytosol] + L-metanephrine [cytosol] → ADP [cytosol] + H+ [cytosol] + L-metanephrine [extracellular] + Pi [cytosol]

3740. MAR08923
   ATP [cytosol] + H2O [cytosol] + phylloquinone [extracellular] → ADP [cytosol] + H+ [cytosol] + phylloquinone [cytosol] + Pi [cytosol]

3741. Transport of Vitamin K into Lymph (MAR07659)
   phylloquinone [cytosol] → phylloquinone [extracellular]
   Evidence: PMID 18841274

3742. MAR08929
   D-proline [extracellular] + H+ [extracellular] → D-proline [cytosol] + H+ [cytosol]
   Genes: SLC36A1

3743. MAR08928
   D-proline [cytosol] + H+ [cytosol] ⇌ D-proline [lysosome] + H+ [lysosome]
   Genes: SLC36A1

3744. D-Proline Transport, Extracellular (MAR08988)
   D-proline [cytosol] ⇌ D-proline [extracellular]
   Note: added during gap-filling. Diffusion into the blood is assumed.

3745. MAR09178
   etiocholanolone [cytosol] ⇌ etiocholanolone [extracellular]

3746. MAR09180
   D-ornithine [cytosol] ⇌ D-ornithine [extracellular]

3747. Transport of Ornithine, Extracellular Space (MAR11844)
   D-ornithine [cytosol] + H+ [extracellular] ⇌ D-ornithine [extracellular] + H+ [cytosol]
   Evidence: PMID 12807890

3748. MAR09195
   creatinine [cytosol] ⇌ creatinine [extracellular]
   Genes: SLC22A2

3749. MAR09619
   creatinine [extracellular] + H+ [extracellular] → creatinine [cytosol] + H+ [cytosol]
   Genes: SLC47A1 or SLC47A2

3750. MAR02116
   vitamin D3 [cytosol] + H+ [inner mitochondria] → H+ [mitochondria] + vitamin D3 [mitochondria]
   Genes: FOSL1

3751. Vitamin D3 Transport from Mitochondria (MAR01822)
   vitamin D3 [mitochondria] → vitamin D3 [cytosol]

3752. Vitamin D3 Transport in Mitochondria (MAR01823)
   vitamin D3 [cytosol] → vitamin D3 [mitochondria]

3753. MAR02127
   calcitriol [cytosol] ⇌ calcitriol [mitochondria]

3754. calcitriol,adrenodoxin:oxygen oxidoreductase (24-hydroxylating) (MAR02141), EC 1.14.13.126
   calcitriol + H+ + NADPH + O2 → calcitetrol + H2O + NADP+  (mitochondria)
   Genes: CYP24A1

3755. MAR04743
   5-aminolevulinate [cytosol] ⇌ 5-aminolevulinate [mitochondria]

3756. MAR06332
   ATP [mitochondria] + dADP [cytosol] → ATP [cytosol] + dADP [mitochondria]
   Genes: SLC25A19
   Evidence: PMID 14598172

3757. MAR07804
   dADP [mitochondria] + dCDP [cytosol] ⇌ dADP [cytosol] + dCDP [mitochondria]
   Genes: SLC25A19

3758. MAR06335
   ADP [mitochondria] + dADP [cytosol] → ADP [cytosol] + dADP [mitochondria]
   Genes: SLC25A19
   Evidence: PMID 14598172

3759. MAR07806
   dADP [mitochondria] + dGDP [cytosol] ⇌ dADP [cytosol] + dGDP [mitochondria]
   Genes: SLC25A19

3760. MAR07812
   dADP [cytosol] + dUDP [mitochondria] ⇌ dADP [mitochondria] + dUDP [cytosol]
   Genes: SLC25A19

3761. MAR07820
   dADP [cytosol] + dTDP [mitochondria] ⇌ dADP [mitochondria] + dTDP [cytosol]
   Genes: SLC25A19

3762. MAR07831
   dADP [mitochondria] + dUTP [cytosol] → dADP [cytosol] + dUTP [mitochondria]
   Genes: SLC25A19

3763. MAR07838
   dADP [mitochondria] + dTTP [cytosol] → dADP [cytosol] + dTTP [mitochondria]
   Genes: SLC25A19

3764. MAR07844
   dADP [mitochondria] + dCTP [cytosol] → dADP [cytosol] + dCTP [mitochondria]
   Genes: SLC25A19

3765. MAR07847
   dADP [mitochondria] + dGTP [cytosol] → dADP [cytosol] + dGTP [mitochondria]
   Genes: SLC25A19

3766. MAR07854
   dADP [mitochondria] + dATP [cytosol] → dADP [cytosol] + dATP [mitochondria]
   Genes: SLC25A19

3767. MAR07808
   dTDP [cytosol] + dUDP [mitochondria] ⇌ dTDP [mitochondria] + dUDP [cytosol]
   Genes: SLC25A19

3768. MAR07818
   dGDP [cytosol] + dTDP [mitochondria] ⇌ dGDP [mitochondria] + dTDP [cytosol]
   Genes: SLC25A19

3769. MAR07810
   dGDP [cytosol] + dUDP [mitochondria] ⇌ dGDP [mitochondria] + dUDP [cytosol]
   Genes: SLC25A19

3770. MAR07824
   dCDP [mitochondria] + dGDP [cytosol] ⇌ dCDP [cytosol] + dGDP [mitochondria]
   Genes: SLC25A19

3771. MAR07814
   dCDP [cytosol] + dUDP [mitochondria] ⇌ dCDP [mitochondria] + dUDP [cytosol]
   Genes: SLC25A19

3772. MAR07822
   dCDP [cytosol] + dTDP [mitochondria] ⇌ dCDP [mitochondria] + dTDP [cytosol]
   Genes: SLC25A19

3773. MAR07830
   dATP [cytosol] + dCDP [mitochondria] → dATP [mitochondria] + dCDP [cytosol]
   Genes: SLC25A19

3774. MAR07825
   ADP [mitochondria] + dCDP [cytosol] → ADP [cytosol] + dCDP [mitochondria]
   Genes: SLC25A19

3775. MAR07832
   dCDP [mitochondria] + dUTP [cytosol] → dCDP [cytosol] + dUTP [mitochondria]
   Genes: SLC25A19

3776. MAR07826
   ATP [mitochondria] + dCDP [cytosol] → ATP [cytosol] + dCDP [mitochondria]
   Genes: SLC25A19

3777. MAR07840
   dCDP [mitochondria] + dTTP [cytosol] → dCDP [cytosol] + dTTP [mitochondria]
   Genes: SLC25A19

3778. MAR07841
   dCDP [mitochondria] + dCTP [cytosol] → dCDP [cytosol] + dCTP [mitochondria]
   Genes: SLC25A19

3779. MAR07852
   dCDP [mitochondria] + dGTP [cytosol] → dCDP [cytosol] + dGTP [mitochondria]
   Genes: SLC25A19

3780. MAR07815
   ATP [mitochondria] + dTDP [cytosol] → ATP [cytosol] + dTDP [mitochondria]
   Genes: SLC25A19

3781. MAR07827
   dTDP [mitochondria] + dUTP [cytosol] → dTDP [cytosol] + dUTP [mitochondria]
   Genes: SLC25A19

3782. MAR07816
   ADP [mitochondria] + dTDP [cytosol] → ADP [cytosol] + dTDP [mitochondria]
   Genes: SLC25A19

3783. MAR07836
   dTDP [mitochondria] + dTTP [cytosol] → dTDP [cytosol] + dTTP [mitochondria]
   Genes: SLC25A19

3784. MAR07856
   dTDP [cytosol] ⇌ dTDP [nucleus]

3785. MAR07848
   dATP [cytosol] + dTDP [mitochondria] → dATP [mitochondria] + dTDP [cytosol]
   Genes: SLC25A19

3786. MAR07850
   dGTP [cytosol] + dTDP [mitochondria] → dGTP [mitochondria] + dTDP [cytosol]
   Genes: SLC25A19

3787. MAR06334
   ATP [mitochondria] + dUDP [cytosol] → ATP [cytosol] + dUDP [mitochondria]
   Genes: SLC25A19
   Evidence: PMID 14598172

3788. MAR07828
   dUDP [mitochondria] + dUTP [cytosol] → dUDP [cytosol] + dUTP [mitochondria]
   Genes: SLC25A19

3789. MAR06337
   ADP [mitochondria] + dUDP [cytosol] → ADP [cytosol] + dUDP [mitochondria]
   Genes: SLC25A19
   Evidence: PMID 14598172

3790. MAR07835
   dTTP [cytosol] + dUDP [mitochondria] → dTTP [mitochondria] + dUDP [cytosol]
   Genes: SLC25A19

3791. MAR07858
   dUDP [cytosol] ⇌ dUDP [nucleus]

3792. MAR07839
   dATP [cytosol] + dUDP [mitochondria] → dATP [mitochondria] + dUDP [cytosol]
   Genes: SLC25A19

3793. MAR07842
   dCTP [cytosol] + dUDP [mitochondria] → dCTP [mitochondria] + dUDP [cytosol]
   Genes: SLC25A19

3794. MAR07849
   dGTP [cytosol] + dUDP [mitochondria] → dGTP [mitochondria] + dUDP [cytosol]
   Genes: SLC25A19

3795. MAR07829
   dGDP [mitochondria] + dUTP [cytosol] → dGDP [cytosol] + dUTP [mitochondria]
   Genes: SLC25A19

3796. MAR06333
   ATP [mitochondria] + dGDP [cytosol] → ATP [cytosol] + dGDP [mitochondria]
   Genes: SLC25A19
   Evidence: PMID 14598172

3797. MAR07837
   dGDP [mitochondria] + dTTP [cytosol] → dGDP [cytosol] + dTTP [mitochondria]
   Genes: SLC25A19

3798. MAR06336
   ADP [mitochondria] + dGDP [cytosol] → ADP [cytosol] + dGDP [mitochondria]
   Genes: SLC25A19
   Evidence: PMID 14598172

3799. MAR07843
   dCTP [cytosol] + dGDP [mitochondria] → dCTP [mitochondria] + dGDP [cytosol]
   Genes: SLC25A19

3800. MAR07851
   dGDP [mitochondria] + dGTP [cytosol] → dGDP [cytosol] + dGTP [mitochondria]
   Genes: SLC25A19

3801. MAR07853
   dATP [cytosol] + dGDP [mitochondria] → dATP [mitochondria] + dGDP [cytosol]
   Genes: SLC25A19

3802. MAR01104
   leukotriene B4 [cytosol] ⇌ leukotriene B4 [peroxisome]

3803. MAR09179
   D-ornithine [cytosol] ⇌ D-ornithine [peroxisome]

3804. Transport of Ornithine, Peroxisomal (MAR11843)
   D-ornithine [peroxisome] + H+ [cytosol] ⇌ D-ornithine [cytosol] + H+ [peroxisome]
   Evidence: PMID 12807890

3805. MAR01094
   leukotriene A4 [cytosol] ⇌ leukotriene A4 [nucleus]

3806. MAR05424
   N-acetylneuraminate [cytosol] ⇌ N-acetylneuraminate [nucleus]

3807. MAR08828
   PI pool [cytosol] ⇌ PI pool [nucleus]

3808. MAR08894
   GMP [cytosol] ⇌ GMP [nucleus]

3809. MAR07196
   H+ [cytosol] + N-acetylneuraminate [cytosol] ⇌ H+ [lysosome] + N-acetylneuraminate [lysosome]
   Genes: SLC17A5

3810. MAR07727
   GMP [cytosol] ⇌ GMP [lysosome]

3811. MAR06577
   PI pool [cytosol] ⇌ PI pool [Golgi apparatus]

3812. MAR07331
   GMP [cytosol] ⇌ GMP [Golgi apparatus]

3813. MAR07733
   GDP-L-fucose [cytosol] + GMP [Golgi apparatus] ⇌ GDP-L-fucose [Golgi apparatus] + GMP [cytosol]
   Genes: SLC35C1

3814. MAR01672
   7alpha-hydroxycholest-4-en-3-one [cytosol] ⇌ 7alpha-hydroxycholest-4-en-3-one [endoplasmic reticulum]
   Evidence: PMID 12543708

3815. Active Transport (MAR02297)
   7alpha-hydroxycholest-4-en-3-one [endoplasmic reticulum] + ATP [endoplasmic reticulum] + H2O [endoplasmic reticulum] → 7alpha-hydroxycholest-4-en-3-one [cytosol] + ADP [endoplasmic reticulum] + H+ [endoplasmic reticulum] + Pi [endoplasmic reticulum]
   Evidence: PMID 12543708

3816. Transport of 7Alpha-Hydroxycholest-4-En-3-One, Active Transport (MAR11383)
   7alpha-hydroxycholest-4-en-3-one [cytosol] + ATP [cytosol] + H2O [cytosol] → ADP [cytosol] + H+ [cytosol] + Pi [cytosol] + 7alpha-hydroxycholest-4-en-3-one [extracellular]
   Genes: ABCB11 or ABCC3 or ABCC11
   Evidence: PMID 19498215

3817. Transport of 7Alpha-Hydroxycholest-4-En-3-One, Sodium Symport (MAR11384)
   7alpha-hydroxycholest-4-en-3-one [cytosol] + Na+ [cytosol] ⇌ Na+ [extracellular] + 7alpha-hydroxycholest-4-en-3-one [extracellular]
   Genes: SLC10A1
   Evidence: PMID 19498215

3818. MAR05203
   apoB100 [cytosol] → apoB100 [endoplasmic reticulum]
   Evidence: PMID 12006608

3819. MAR05207
   apoC1 [cytosol] → apoC1 [endoplasmic reticulum]
   Evidence: PMID 12006608

3820. MAR05209
   apoC2 [cytosol] → apoC2 [endoplasmic reticulum]
   Evidence: PMID 12006608

3821. MAR05210
   apoC3 [cytosol] → apoC3 [endoplasmic reticulum]
   Evidence: PMID 12006608

3822. MAR05211
   apoE [cytosol] → apoE [endoplasmic reticulum]
   Evidence: PMID 12006608

3823. MAR08553
   LTD4 [cytosol] ⇌ LTD4 [endoplasmic reticulum]

3824. MAR08914
   leukotriene A4 [cytosol] ⇌ leukotriene A4 [endoplasmic reticulum]

3825. MAR08915
   leukotriene B4 [cytosol] ⇌ leukotriene B4 [endoplasmic reticulum]

3826. MAR09177
   etiocholanolone [cytosol] ⇌ etiocholanolone [endoplasmic reticulum]

3827. Transport of 3Alpha-Hydroxy-5Beta-Androstan-17-One, Endoplasmatic Reticulum (MAR11853)
   ATP [cytosol] + etiocholanolone [endoplasmic reticulum] + H2O [cytosol] → ADP [cytosol] + etiocholanolone [cytosol] + H+ [cytosol] + Pi [cytosol]
   Evidence: PMID 15290871

3828. Transport of 3Alpha-Hydroxy-5Beta-Androstan-17-One, Extracellular (MAR11759)
   ATP [cytosol] + etiocholanolone [cytosol] + H2O [cytosol] → ADP [cytosol] + etiocholanolone [extracellular] + H+ [cytosol] + Pi [cytosol]
   Genes: ABCB1
   Evidence: PMID 15290871

3829. Histamine Secretion via Secretory Vesicle (ATP Driven) (MAR01442), EC 2.7.1.1
   ATP [cytosol] + H2O [cytosol] + histamine [cytosol] → ADP [cytosol] + H+ [cytosol] + histamine [extracellular] + Pi [cytosol]
   Genes: SLC18A1 or SLC18A2
   Evidence: PMID 12827358, 15383652

3830. Transport of Pristanoyl Coenzyme A, Peroxisomal (MAR01647)
   Pristanoyl Coenzyme A [peroxisome] ⇌ Pristanoyl Coenzyme A [cytosol]

3831. Transport of Pristanoylcoa from Cytosol to Peroxisomes. (MAR06775)
   ATP [cytosol] + H2O [cytosol] + Pristanoyl Coenzyme A [cytosol] → ADP [cytosol] + H+ [cytosol] + Pi [cytosol] + Pristanoyl Coenzyme A [peroxisome]
   Genes: ABCD3
   Evidence: PMID 11356164

3832. Phosphatidylserine Scramblase (MAR01657)
   PS-LD pool [cytosol] ⇌ PS-LD pool [Golgi apparatus]
   Evidence: PMID 10856717

3833. Phosphatidylserine Flippase (MAR01661)
   ATP [cytosol] + H2O [cytosol] + PS-LD pool [extracellular] → ADP [cytosol] + H+ [cytosol] + Pi [cytosol] + PS-LD pool [cytosol]
   Genes: ATP8A1 or ATP10A
   Evidence: PMID 10198212, 10856717, 11353404

3834. Phosphatidylserine Flippase (MAR01664)
   ATP [cytosol] + H2O [cytosol] + PS-LD pool [cytosol] → ADP [cytosol] + H+ [cytosol] + Pi [cytosol] + PS-LD pool [mitochondria]
   Genes: ATP8A1 or ATP10A
   Evidence: PMID 10198212, 10856717, 11353404

3835. Transport of Phosphatidylserine (MAR01669), EC 2.7.8.8
   PS-LD pool [extracellular] ⇌ PS-LD pool [cytosol]

3836. Phosphatidylserine Transport by ABCa1 (MAR09901)
   ATP [cytosol] + H2O [cytosol] + PS-LD pool [cytosol] → ADP [cytosol] + H+ [cytosol] + Pi [cytosol] + PS-LD pool [extracellular]
   Genes: ABCA1

3837. Cholesterol Ester Transporter (MAR01827)
   cholesterol-ester pool [extracellular] ⇌ cholesterol-ester pool [cytosol]
   Evidence: PMID 12840657

3838. Transport of Cholesterol Ester (MAR07742)
   cholesterol-ester pool [cytosol] → cholesterol-ester pool [extracellular]
   Note: https://books.google.se/books/about/Advanced_Nutrition_and_Human_Metabolism.html?id=6CBrPX8oIX8C Sareen S. Gropper, jack L. Smith, James L. Groff (2009) Wadaworth cengage learning, Advanced nutrition and human metabolism, 5th edition, page 142-148

3839. Release of B12 by SIMPle Diffusion (MAR06873)
   cobamide-coenzyme [cytosol] → cobamide-coenzyme [extracellular]
   Note: https://books.google.se/books/about/Advanced_Nutrition_and_Human_Metabolism.html?id=6CBrPX8oIX8C Sareen S. Gropper, Jack L. Smith, James L. Groff (2009) Advanced nutrition and human metabolism, Wadsworth cengage learning, 5th edition, page 359-360.

3840. Transport of Adenosylcobalamin into the Intestine (MAR06884)
   cobamide-coenzyme [extracellular] → cobamide-coenzyme [cytosol]
   Genes: CUBN and CBLIF and AMN
   Evidence: PMID 19832808
   Note: Janos Zempleni, Robert B. Rucker, Donald B. McCormick, John W. Suttie (2007) Handbook of vitamins, CRC press, chapter 13, page 418-422

3841. Transport of Glycylproline by the Apical Pept1 Amino Acid Transporters (MAR06913)
   H+ [extracellular] + Glycylproline [extracellular] → H+ [cytosol] + Glycylproline [cytosol]
   Genes: SLC15A1
   Evidence: PMID 7858848, 14965252, 14977407, 10330047

3842. Transport of Glycylproline (MAR10486)
   Glycylproline [cytosol] ⇌ Glycylproline [extracellular]
   Evidence: PMID 24870542

3843. Transport of Leucylleucine by the Apical Pept1 Amino Acid Transporters (MAR07150)
   H+ [extracellular] + Leucylleucine [extracellular] → H+ [cytosol] + Leucylleucine [cytosol]
   Genes: SLC15A1
   Evidence: PMID 7858848, 14965252, 14977407, 10330047

3844. Transport of Leucylleucine, Reversible (MAR10485)
   Leucylleucine [cytosol] ⇌ Leucylleucine [extracellular]
   Evidence: PMID 24870542

3845. Transport of Prolylglycine by the Apical Pept1 Amino Acid Transporters (MAR07192)
   H+ [extracellular] + L-Prolinylglycine [extracellular] → H+ [cytosol] + L-Prolinylglycine [cytosol]
   Genes: SLC15A1
   Evidence: PMID 7858848, 14965252, 14977407, 10330047

3846. Transport of Prolylglycine (MAR10487)
   L-Prolinylglycine [cytosol] ⇌ L-Prolinylglycine [extracellular]
   Evidence: PMID 24870542

3847. Tanslocation of 1-Alpha, 25-Dihydroxyvitamin D3 to Nucleus (MAR07750)
   calcitriol [cytosol] → calcitriol [nucleus]
   Evidence: PMID 16374421

3848. Vitamin Transport by ABCa4 (MAR09903)
   ATP [cytosol] + H2O [cytosol] + retinal [extracellular] → ADP [cytosol] + H+ [cytosol] + Pi [cytosol] + retinal [cytosol]
   Genes: ABCA4

3849. Transport of Retinal (MAR10483)
   retinal [cytosol] ⇌ retinal [extracellular]
   Evidence: PMID 24870542

3850. Transport of 6Z,9Z-Octadecadienoylcarnitine (MAR09914)
   (6Z,9Z)-octadecadienoylcarnitine [cytosol] + Na+ [cytosol] → Na+ [extracellular] + (6Z,9Z)-octadecadienoylcarnitine [extracellular]
   Genes: SLC22A5

3851. Transport of 6Z,9Z-Octadecadienoylcarnitine (MAR11272)
   (6Z,9Z)-octadecadienoylcarnitine [extracellular] ⇌ (6Z,9Z)-octadecadienoylcarnitine [cytosol]

3852. Transport of L-Oleoylcarnitine (MAR09915)
   Na+ [cytosol] + octadecenoylcarnitine(5) [cytosol] → Na+ [extracellular] + octadecenoylcarnitine(5) [extracellular]
   Genes: SLC22A5

3853. Transport of L-Oleoylcarnitine (MAR11274)
   octadecenoylcarnitine(5) [extracellular] ⇌ octadecenoylcarnitine(5) [cytosol]

3854. Transport of O-Octadecanoyl-R-Carnitine (MAR09916)
   Na+ [cytosol] + stearoylcarnitine [cytosol] → Na+ [extracellular] + stearoylcarnitine [extracellular]
   Genes: SLC22A5

3855. Transport of O-Octadecanoyl-R-Carnitine (MAR11277)
   stearoylcarnitine [extracellular] ⇌ stearoylcarnitine [cytosol]

3856. Transport of Palmitoleoyl-Carnitine (MAR09918)
   Na+ [cytosol] + palmitoleoyl-carnitine [cytosol] → Na+ [extracellular] + palmitoleoyl-carnitine [extracellular]
   Genes: SLC22A5

3857. Transport of Palmitoleoyl-Carnitine (MAR11270)
   palmitoleoyl-carnitine [extracellular] ⇌ palmitoleoyl-carnitine [cytosol]

3858. Transport of Tetradecanoyl Carnitine, Sodium Symport (MAR09961), EC 3.1.1.4
   Na+ [cytosol] + tetradecenoylcarnitine(5) [cytosol] ⇌ Na+ [extracellular] + tetradecenoylcarnitine(5) [extracellular]

3859. Transport of Tetradecanoyl Carnitine (MAR11280)
   tetradecenoylcarnitine(5) [extracellular] ⇌ tetradecenoylcarnitine(5) [cytosol]

3860. Transport of 12-Hydroperoxyeicosa-5, 8, 10, 14-Tetraenoate, by FATP (MAR09962), EC 3.1.1.4
   12(S)-HPETE [cytosol] + ATP [cytosol] + H2O [cytosol] → 12(S)-HPETE [extracellular] + ADP [cytosol] + H+ [cytosol] + Pi [cytosol]
   Evidence: PMID 9831619, 5555776, 23104810

3861. Transport of 12-Hydroperoxyeicosa-5, 8, 10, 14-Tetraenoate, by Diffusion (MAR11569)
   12(S)-HPETE [extracellular] → 12(S)-HPETE [cytosol]
   Evidence: PMID 17494091, 17164132, 8593700

3862. Transport of 15(S)-HPETE, Active Transport (MAR09963), EC 3.1.1.4
   15(S)-HPETE [cytosol] + ATP [cytosol] + H2O [cytosol] → ADP [cytosol] + H+ [cytosol] + Pi [cytosol] + 15(S)-HPETE [extracellular]
   Evidence: PMID 23104810

3863. Transport of 15(S)-HPETE, Diffusion (MAR11570)
   15(S)-HPETE [extracellular] → 15(S)-HPETE [cytosol]
   Evidence: PMID 17494091, 17164132, 8593700

3864. Transport of 5-Amino-4-Oxopentanoate, Proton Symport (MAR09985), EC 3.1.1.4
   5-aminolevulinate [cytosol] + 2 H+ [cytosol] ⇌ 2 H+ [extracellular] + 5-aminolevulinate [extracellular]
   Evidence: PMID 11752223

3865. 5-Aminolevulinate Transport in via Proton Symport (MAR11307)
   H+ [extracellular] + 5-aminolevulinate [extracellular] → 5-aminolevulinate [cytosol] + H+ [cytosol]
   Evidence: PMID 21749716

3866. Transport of 11, 12-EET, FATP (MAR10146)
   11,12-EET [cytosol] + ATP [cytosol] + H2O [cytosol] → ADP [cytosol] + H+ [cytosol] + Pi [cytosol] + 11,12-EET [extracellular]
   Evidence: PMID 23104810

3867. Transport of 11, 12-EET, Diffusion (MAR11574)
   11,12-EET [extracellular] → 11,12-EET [cytosol]
   Evidence: PMID 17494091, 17164132, 8593700

3868. Transport of 14, 15-EET, Active Transport (MAR10147)
   14,15-EET [cytosol] + ATP [cytosol] + H2O [cytosol] → ADP [cytosol] + H+ [cytosol] + Pi [cytosol] + 14,15-EET [extracellular]
   Evidence: PMID 9831619, 5555776, 23104810

3869. Transport of 14, 15-EET, Diffusion (MAR11575)
   14,15-EET [extracellular] → 14,15-EET [cytosol]
   Evidence: PMID 17494091, 17164132, 8593700

3870. Transport of 12S-HHT, FATP (MAR10154)
   12(S)-HHT [cytosol] + ATP [cytosol] + H2O [cytosol] → ADP [cytosol] + H+ [cytosol] + Pi [cytosol] + 12(S)-HHT [extracellular]
   Evidence: PMID 24653705, 9831619, 5555776, 23104810

3871. Transport of 12S-HHT by Diffusion (MAR11576)
   12(S)-HHT [extracellular] → 12(S)-HHT [cytosol]
   Evidence: PMID 17494091, 17164132, 8593700

3872. Transport of 15-Hydroxy- (8Z, 11Z, 13E)-Eicosatrienoate, Active Transport (MAR10165)
   15(S)-HETrE [cytosol] + ATP [cytosol] + H2O [cytosol] → ADP [cytosol] + H+ [cytosol] + Pi [cytosol] + 15(S)-HETrE [extracellular]
   Evidence: PMID 24653705, 9831619, 5555776, 23104810

3873. Transport of 15-Hydroxy- (8Z, 11Z, 13E)-Eicosatrienoate, Active (MAR11578)
   ATP [cytosol] + H2O [cytosol] + 15(S)-HETrE [extracellular] → 15(S)-HETrE [cytosol] + ADP [cytosol] + H+ [cytosol] + Pi [cytosol]
   Genes: SLC27A5 or SLC27A6 or SLC27A1 or SLC27A2 or SLC27A3 or SLC27A4
   Evidence: PMID 16868315, 17901542, 16357361, 17495600

3874. Transport of 15(S)-HEPE, Active Transport (MAR10171)
   15(S)-HEPE [cytosol] + ATP [cytosol] + H2O [cytosol] → ADP [cytosol] + H+ [cytosol] + Pi [cytosol] + 15(S)-HEPE [extracellular]
   Evidence: PMID 24653705, 9831619, 5555776, 23104810

3875. Transport of 15(S)-HEPE, Diffusion (MAR11579)
   15(S)-HEPE [extracellular] → 15(S)-HEPE [cytosol]
   Evidence: PMID 17494091, 17164132, 8593700

3876. Transport of 14, 15-DIHETE, Active Transport (MAR10173)
   14,15-DiHETE [cytosol] + ATP [cytosol] + H2O [cytosol] → ADP [cytosol] + H+ [cytosol] + Pi [cytosol] + 14,15-DiHETE [extracellular]
   Evidence: PMID 24653705, 9831619, 5555776, 23104810

3877. Transport of 14, 15-DIHETE, Diffusion (MAR11580)
   14,15-DiHETE [extracellular] → 14,15-DiHETE [cytosol]
   Evidence: PMID 17494091, 17164132, 8593700

3878. Secretion of P-Cresol Sulfate (MAR10466)
   P-Cresol Sulfate [cytosol] → P-Cresol Sulfate [extracellular]
   Evidence: PMID 21343587

3879. Uptake of P-Cresol Sulfate (MAR10467)
   P-Cresol Sulfate [extracellular] → P-Cresol Sulfate [cytosol]
   Evidence: PMID 21343587

3880. 3-Hydroxycinnamic Acid Uptake (MAR10468)
   3-Hydroxycinnamic Acid [extracellular] → 3-Hydroxycinnamic Acid [cytosol]
   Evidence: PMID 12904817

3881. 3-Hydroxycinanmic Acid Secretion (MAR10469)
   3-Hydroxycinnamic Acid [cytosol] → 3-Hydroxycinnamic Acid [extracellular]
   Evidence: PMID 12904817

3882. 3-Hydroxyphenylpropionic Acid Uptake (MAR10470)
   3-Hydroxyphenylpropionic Acid (3-Hppa) [extracellular] → 3-Hydroxyphenylpropionic Acid (3-Hppa) [cytosol]
   Evidence: PMID 12904817, 12663291

3883. 3-Hydroxyphenylpropionic Acid Secretion (MAR10471)
   3-Hydroxyphenylpropionic Acid (3-Hppa) [cytosol] → 3-Hydroxyphenylpropionic Acid (3-Hppa) [extracellular]
   Evidence: PMID 12904817, 12663291

3884. Transport of L-Normetanephrine (MAR10479)
   normetanephrine [extracellular] ⇌ normetanephrine [cytosol]
   Evidence: PMID 24870542

3885. L-Normetanephrine Seceretion via Secretory Vesicle (ATP Driven) (MAR11314)
   2 ATP [cytosol] + 2 H2O [cytosol] + 3 normetanephrine [cytosol] → 2 ADP [cytosol] + 2 H+ [cytosol] + 2 Pi [cytosol] + 3 normetanephrine [extracellular]
   Evidence: PMID 21749716

3886. N-Acetylneuraminate Proton Symport (MAR11308), EC 3.1.4.12
   H+ [extracellular] + N-acetylneuraminate [extracellular] → H+ [cytosol] + N-acetylneuraminate [cytosol]
   Evidence: PMID 21749716

3887. N-Acetylneuraminate Export (MAR11323)
   N-acetylneuraminate [cytosol] → N-acetylneuraminate [extracellular]
   Evidence: PMID 25901891

3888. Transport of 1-Phosphatidyl-1D-Myo-Inositol (MAR11583)
   PI pool [cytosol] → PI pool [extracellular]
   Evidence: PMID 8145081

3889. Transport of 1-Phosphatidyl-1D-Myo-Inositol, Vescicular (MAR11649), EC 3.6.3.44, 3.6.3.1
   PI pool [extracellular] → PI pool [cytosol]
   Evidence: PMID 10856719

3890. Transport of 1-Palmitoylglycerophosphoinositol (MAR11584)
   1-Palmitoylglycerophosphoinositol [cytosol] → 1-Palmitoylglycerophosphoinositol [extracellular]
   Evidence: PMID 8145081

3891. Transport of 1-Palmitoylglycerophosphoinositol, Vescicular (MAR11651)
   1-Palmitoylglycerophosphoinositol [extracellular] → 1-Palmitoylglycerophosphoinositol [cytosol]
   Evidence: PMID 10856719

3892. Transport of 1-Arachidonoylglycerophosphoinositol (MAR11585)
   1-Arachidonoylglycerophosphoinositol [cytosol] → 1-Arachidonoylglycerophosphoinositol [extracellular]
   Evidence: PMID 8145081

3893. Transport of 1-Arachidonoylglycerophosphoinositol, Vescicular (MAR11650)
   1-Arachidonoylglycerophosphoinositol [extracellular] → 1-Arachidonoylglycerophosphoinositol [cytosol]
   Evidence: PMID 10856719

3894. Transport of 1-Stearoylglycerophosphoinositol (MAR11586)
   1-Stearoylglycerophosphoinositol [cytosol] → 1-Stearoylglycerophosphoinositol [extracellular]
   Evidence: PMID 8145081

3895. Transport of 1-Stearoylglycerophosphoinositol, Vescicular (MAR11652)
   1-Stearoylglycerophosphoinositol [extracellular] → 1-Stearoylglycerophosphoinositol [cytosol]
   Evidence: PMID 10856719

3896. Transport of 1-Docosahexenoylglycerophosphocholine (Delta 4, 7, 10, 13, 16, 19), Sn1-Lpc (22:6) (MAR11587), EC 3.6.3.44, 3.6.3.1
   ATP [cytosol] + H2O [cytosol] + 1-Docosahexenoylglycerophosphocholine (Delta 4, 7, 10, 13, 16, 19), Sn1-Lpc (22:6) [cytosol] → ADP [cytosol] + H+ [cytosol] + Pi [cytosol] + 1-Docosahexenoylglycerophosphocholine (Delta 4, 7, 10, 13, 16, 19), Sn1-Lpc (22:6) [extracellular]
   Genes: ATP8B1 or ATP8B2 or ABCA1 or ATP10A
   Evidence: PMID 9070263, 11355874, 25947375

3897. Transport of 1-Docosahexenoylglycerophosphocholine (Delta 4, 7, 10, 13, 16, 19), Sn1-Lpc (22:6), Vescicular (MAR11674), EC 3.6.3.44, 3.6.3.1
   1-Docosahexenoylglycerophosphocholine (Delta 4, 7, 10, 13, 16, 19), Sn1-Lpc (22:6) [extracellular] → 1-Docosahexenoylglycerophosphocholine (Delta 4, 7, 10, 13, 16, 19), Sn1-Lpc (22:6) [cytosol]
   Evidence: PMID 10856719

3898. Transport of 2-Linoleoylglycerophosphocholine (MAR11588), EC 3.6.3.44, 3.6.3.1
   ATP [cytosol] + H2O [cytosol] + 2-Linoleoylglycerophosphocholine [cytosol] → ADP [cytosol] + H+ [cytosol] + Pi [cytosol] + 2-Linoleoylglycerophosphocholine [extracellular]
   Genes: ATP8B1 or ATP8B2 or ABCA1 or ATP10A
   Evidence: PMID 9070263, 11355874, 25947375

3899. Transport of 2-Linoleoylglycerophosphocholine, Vescicular (MAR11653)
   2-Linoleoylglycerophosphocholine [extracellular] → 2-Linoleoylglycerophosphocholine [cytosol]
   Evidence: PMID 10856719

3900. Transport of 2-Oleoylglycerophosphocholine (MAR11589), EC 3.6.3.44, 3.6.3.1
   ATP [cytosol] + H2O [cytosol] + 2-Oleoylglycerophosphocholine [cytosol] → ADP [cytosol] + H+ [cytosol] + Pi [cytosol] + 2-Oleoylglycerophosphocholine [extracellular]
   Genes: ATP8B1 or ATP8B2 or ABCA1 or ATP10A
   Evidence: PMID 9070263, 11355874, 25947375

3901. Transport of 2-Oleoylglycerophosphocholine, Vescicular (MAR11654)
   2-Oleoylglycerophosphocholine [extracellular] → 2-Oleoylglycerophosphocholine [cytosol]
   Evidence: PMID 10856719

3902. Transport of 2-Stearoylglycerophosphocholine (MAR11590), EC 3.6.3.44, 3.6.3.1
   ATP [cytosol] + H2O [cytosol] + 2-Stearoylglycerophosphocholine [cytosol] → ADP [cytosol] + H+ [cytosol] + Pi [cytosol] + 2-Stearoylglycerophosphocholine [extracellular]
   Genes: ATP8B1 or ATP8B2 or ABCA1 or ATP10A
   Evidence: PMID 9070263, 11355874, 25947375

3903. Transport of 2-Stearoylglycerophosphocholine, Vescicular (MAR11655)
   2-Stearoylglycerophosphocholine [extracellular] → 2-Stearoylglycerophosphocholine [cytosol]
   Evidence: PMID 10856719

3904. Transport of 1-Arachidonoyl-Glycero-3-Phosphocholine (MAR11591), EC 3.6.3.44, 3.6.3.1
   ATP [cytosol] + H2O [cytosol] + 1-Arachidonoyl-Glycero-3-Phosphocholine [cytosol] → ADP [cytosol] + H+ [cytosol] + Pi [cytosol] + 1-Arachidonoyl-Glycero-3-Phosphocholine [extracellular]
   Genes: ATP8B1 or ATP8B2 or ABCA1 or ATP10A
   Evidence: PMID 9070263, 11355874, 25947375

3905. Transport of 1-Arachidonoyl-Glycero-3-Phosphocholine, Vescicular (MAR11656)
   1-Arachidonoyl-Glycero-3-Phosphocholine [extracellular] → 1-Arachidonoyl-Glycero-3-Phosphocholine [cytosol]
   Evidence: PMID 10856719

3906. Transport of 1-Docosahexaenoylglycerophosphocholine (MAR11592), EC 3.6.3.44, 3.6.3.1
   ATP [cytosol] + H2O [cytosol] + 1-Docosahexaenoylglycerophosphocholine [cytosol] → ADP [cytosol] + H+ [cytosol] + Pi [cytosol] + 1-Docosahexaenoylglycerophosphocholine [extracellular]
   Genes: ATP8B1 or ATP8B2 or ABCA1 or ATP10A
   Evidence: PMID 9070263, 11355874, 25947375

3907. Transport of 1-Docosahexaenoylglycerophosphocholine, Vescicular (MAR11657)
   1-Docosahexaenoylglycerophosphocholine [extracellular] → 1-Docosahexaenoylglycerophosphocholine [cytosol]
   Evidence: PMID 10856719

3908. Transport of 1-Eicosadienoylglycerophosphocholine (Delta 11, 14) (MAR11593), EC 3.6.3.44, 3.6.3.1
   ATP [cytosol] + H2O [cytosol] + 1-Eicosadienoylglycerophosphocholine (Delta 11,14) [cytosol] → ADP [cytosol] + H+ [cytosol] + Pi [cytosol] + 1-Eicosadienoylglycerophosphocholine (Delta 11,14) [extracellular]
   Genes: ATP8B1 or ATP8B2 or ABCA1 or ATP10A
   Evidence: PMID 9070263, 11355874, 25947375

3909. Transport of 1-Eicosadienoylglycerophosphocholine (Delta 11, 14), Vescicular (MAR11658)
   1-Eicosadienoylglycerophosphocholine (Delta 11,14) [extracellular] → 1-Eicosadienoylglycerophosphocholine (Delta 11,14) [cytosol]
   Evidence: PMID 10856719

3910. Transport of 1-Eicosatrienoylglycerophosphocholine (Delta 11, 14, 17) (MAR11594), EC 3.6.3.44, 3.6.3.1
   ATP [cytosol] + H2O [cytosol] + 1-Eicosatrienoylglycerophosphocholine (Delta 11, 14, 17) [cytosol] → ADP [cytosol] + H+ [cytosol] + Pi [cytosol] + 1-Eicosatrienoylglycerophosphocholine (Delta 11, 14, 17) [extracellular]
   Genes: ATP8B1 or ATP8B2 or ABCA1 or ATP10A
   Evidence: PMID 9070263, 11355874, 25947375

3911. Transport of 1-Eicosatrienoylglycerophosphocholine (Delta 11, 14, 17), Vescicular (MAR11659)
   1-Eicosatrienoylglycerophosphocholine (Delta 11, 14, 17) [extracellular] → 1-Eicosatrienoylglycerophosphocholine (Delta 11, 14, 17) [cytosol]
   Evidence: PMID 10856719

3912. Transport of 1-Heptadecanoylglycerophosphocholine (MAR11595), EC 3.6.3.44, 3.6.3.1
   ATP [cytosol] + H2O [cytosol] + 1-Heptadecanoylglycerophosphocholine [cytosol] → ADP [cytosol] + H+ [cytosol] + Pi [cytosol] + 1-Heptadecanoylglycerophosphocholine [extracellular]
   Genes: ATP8B1 or ATP8B2 or ABCA1 or ATP10A
   Evidence: PMID 9070263, 11355874, 25947375

3913. Transport of 1-Heptadecanoylglycerophosphocholine, Vescicular (MAR11660)
   1-Heptadecanoylglycerophosphocholine [extracellular] → 1-Heptadecanoylglycerophosphocholine [cytosol]
   Evidence: PMID 10856719

3914. Transport of 1-Linoleoylglycerophosphocholine (Delta 9, 12) (MAR11596), EC 3.6.3.44, 3.6.3.1
   ATP [cytosol] + H2O [cytosol] + 1-Linoleoylglycerophosphocholine (Delta 9,12) [cytosol] → ADP [cytosol] + H+ [cytosol] + Pi [cytosol] + 1-Linoleoylglycerophosphocholine (Delta 9,12) [extracellular]
   Genes: ATP8B1 or ATP8B2 or ABCA1 or ATP10A
   Evidence: PMID 9070263, 11355874, 25947375

3915. Transport of 1-Linoleoylglycerophosphocholine (Delta 9, 12), Vescicular (MAR11661), EC 3.6.3.44, 3.6.3.1
   1-Linoleoylglycerophosphocholine (Delta 9,12) [extracellular] → 1-Linoleoylglycerophosphocholine (Delta 9,12) [cytosol]
   Evidence: PMID 10856719

3916. Transport of 1-Myristoylglycerophosphocholine (MAR11597), EC 3.6.3.44, 3.6.3.1
   ATP [cytosol] + H2O [cytosol] + 1-Myristoylglycerophosphocholine [cytosol] → ADP [cytosol] + H+ [cytosol] + Pi [cytosol] + 1-Myristoylglycerophosphocholine [extracellular]
   Genes: ATP8B1 or ATP8B2 or ABCA1 or ATP10A
   Evidence: PMID 9070263, 11355874, 25947375

3917. Transport of 1-Myristoylglycerophosphocholine, Vescicular (MAR11662)
   1-Myristoylglycerophosphocholine [extracellular] → 1-Myristoylglycerophosphocholine [cytosol]
   Evidence: PMID 10856719

3918. Transport of 1-Pentadecanoylglycerophosphocholine, Sn1-Lpc (15:0) (MAR11598), EC 3.6.3.44, 3.6.3.1
   ATP [cytosol] + H2O [cytosol] + 1-Pentadecanoylglycerophosphocholine, Sn1-Lpc (15:0) [cytosol] → ADP [cytosol] + H+ [cytosol] + Pi [cytosol] + 1-Pentadecanoylglycerophosphocholine, Sn1-Lpc (15:0) [extracellular]
   Genes: ATP8B1 or ATP8B2 or ABCA1 or ATP10A
   Evidence: PMID 9070263, 11355874, 25947375